A KEGG organism pathway
Organism: Geobacillus sp. Y412MC61 (Prokaryotes > Bacteria > Bacilli > Geobacillus)
The steps and any description are KEGG's general ones. This genome's genes are matched to them by orthology.

## Reaction sequence 1 (genes listed for only part of it)
1) Acetyl-CoA <=> Acetoacetyl-CoA. 2 Acetyl-CoA <=> CoA + Acetoacetyl-CoA (R00238, EC 2.3.1.9). Catalysed by acetyl-CoA C-acetyltransferase: GYMC61_2498, GYMC61_3453.
2) Acetoacetyl-CoA + Acetyl-CoA => (S)-3-Hydroxy-3-methylglutaryl-CoA. Reaction R01978. No gene is listed for this step.
3) (S)-3-Hydroxy-3-methylglutaryl-CoA => Acetoacetate + Acetyl-CoA. (S)-3-Hydroxy-3-methylglutaryl-CoA <=> Acetyl-CoA + Acetoacetate (R01360, EC 4.1.3.4). Catalysed by hydroxymethylglutaryl-CoA lyase: GYMC61_2443, GYMC61_3564.
4) Acetoacetate <=> (R)-3-Hydroxybutanoate. (R)-3-Hydroxybutanoate + NAD+ <=> Acetoacetate + NADH + H+ (R01361, EC 1.1.1.30). Catalysed by 3-hydroxybutyrate dehydrogenase: GYMC61_2816.
5) From the product of step 3: Acetoacetate => Acetone. Reaction R01366. No gene is listed for this step.

## Further reactions
- 4-Aminobutanoate <=> Succinate semialdehyde. 4-Aminobutanoate + 2-Oxoglutarate <=> Succinate semialdehyde + L-Glutamate (R01648, EC 2.6.1.19). Catalysed by 4-aminobutyrate aminotransferase: GYMC61_2754; 4-aminobutyrate aminotransferase / (S)-3-amino-2-methylpropionate transaminase / 5-aminovalerate transaminase: GYMC61_2755.
- Acetoacetate => Acetoacetyl-CoA. ATP + Acetoacetate + CoA <=> AMP + Diphosphate + Acetoacetyl-CoA (R01357, EC 6.2.1.16). Catalysed by acetoacetyl-CoA synthetase: GYMC61_2277.
- Succinate <=> Fumarate. Quinone + Succinate <=> Hydroquinone + Fumarate (R02164, EC 1.3.5.1). Catalysed by succinate dehydrogenase flavoprotein subunit: GYMC61_0844; succinate dehydrogenase iron-sulfur subunit: GYMC61_0845; succinate dehydrogenase cytochrome b subunit: GYMC61_0843.
- Pyruvate => (S)-2-Acetolactate. (S)-2-Acetolactate + CO2 <=> 2 Pyruvate (R00226, EC 2.2.1.6). Catalysed by acetolactate synthase I/II/III large subunit: GYMC61_0855, GYMC61_1252; acetolactate synthase I/III small subunit: GYMC61_0856.
- Pyruvate => Acetyl-CoA. 2 Reduced ferredoxin + Acetyl-CoA + CO2 + 2 H+ <=> 2 Oxidized ferredoxin + Pyruvate + CoA (R01196, EC 1.2.7.11). Catalysed by 2-oxoglutarate/2-oxoacid ferredoxin oxidoreductase subunit alpha: GYMC61_2090; 2-oxoglutarate/2-oxoacid ferredoxin oxidoreductase subunit beta: GYMC61_2091.
- Butanal => Butanoyl-CoA. Butanal + CoA + NAD+ <=> Butanoyl-CoA + NADH + H+ (R01172, EC 1.2.1.10). Catalysed by acetaldehyde dehydrogenase: GYMC61_2297.
- Butanoyl-CoA <=> Butanoylphosphate. Butanoyl-CoA + Orthophosphate <=> CoA + Butanoylphosphate (R01174, EC 2.3.1.19). Catalysed by phosphate butyryltransferase: GYMC61_0261.
- Butanoyl-CoA => Crotonoyl-CoA. Butanoyl-CoA + FAD <=> FADH2 + Crotonoyl-CoA (R01175, EC 1.3.8.1). Catalysed by butyryl-CoA dehydrogenase: GYMC61_3450.
- Butanoic acid <=> Butanoylphosphate. ATP + Butanoic acid <=> ADP + Butanoylphosphate (R01688, EC 2.7.2.7). Catalysed by butyrate kinase: GYMC61_0263.
- Crotonoyl-CoA <=> (S)-3-Hydroxybutanoyl-CoA. (S)-3-Hydroxybutanoyl-CoA <=> Crotonoyl-CoA + H2O (R03026, EC 4.2.1.150, 4.2.1.17). Catalysed by enoyl-CoA hydratase: GYMC61_2864; short-chain-enoyl-CoA hydratase: GYMC61_2280, GYMC61_2444.
- (S)-3-Hydroxybutanoyl-CoA <=> Acetoacetyl-CoA. (S)-3-Hydroxybutanoyl-CoA + NAD+ <=> Acetoacetyl-CoA + NADH + H+ (R01975, EC 1.1.1.35). Catalysed by 3-hydroxyacyl-CoA dehydrogenase: GYMC61_3088.
- (S)-3-Hydroxybutanoyl-CoA <=> Acetoacetyl-CoA. (S)-3-Hydroxybutanoyl-CoA + NADP+ <=> Acetoacetyl-CoA + NADPH + H+ (R01976, EC 1.1.1.157). Catalysed by 3-hydroxybutyryl-CoA dehydrogenase: GYMC61_2109, GYMC61_2279, GYMC61_2861, GYMC61_3452.
- (R)-3-Hydroxybutanoyl-CoA <=> Crotonoyl-CoA. (R)-3-Hydroxybutanoyl-CoA <=> Crotonoyl-CoA + H2O (R03027, EC 4.2.1.55). Catalysed by 3-hydroxybutyryl-CoA dehydratase: GYMC61_2956.

This pathway is Butanoate metabolism - Geobacillus sp. Y412MC61.
KEGG pathway gyc00650
Class: Metabolism > Carbohydrate metabolism
